Chlorocyclohexane and chlorobenzene degradation in an organism or community that the file does not name
Subsystem of sve_target_model_sco (kaist-sbml/gem), a genome-scale metabolic model of an organism or community that the file does not name. It holds 9 reactions and 3 genes.

reaction | equation | compartment | EC | gene rule | PMID
1,3,4,6-tetrachloro-1,4-cyclohexadiene chlorohydrolase | 1,3,4,6-Tetrachloro-1,4-cyclohexadiene + H2O <=> H+ + Chloride + 2,4,5-Trichloro-2,5-cyclohexadiene-1-ol | cytoplasm | - | SVEN_RS29295 | -
rxn03671 | H2O + 2,4,5-Trichloro-2,5-cyclohexadiene-1-ol <=> H+ + Chloride + 2,5-Dichloro-2,5-cyclohexadiene-1,4-diol | cytoplasm | - | SVEN_RS29295 | -
beta-2,3,4,5,6-Pentachlorocyclohexanol halidohydrolase | H2O + beta-2,3,4,5,6-Pentachlorocyclohexanol <=> H+ + beta-2,3,5,6-Tetrachloro-1,4-cyclohexanediol + Chloride | cytoplasm | - | SVEN_RS29295 | -
Pentachlorophenol,NADPH:oxygen oxidoreductase (hydroxylating, dechloronating) | Tetrachlorohydroquinone + H2O + Chloride + 2 Nicotinamide adenine dinucleotide phosphate <=> Pentachlorophenol + O2 + 2 Nicotinamide adenine dinucleotide phosphate - reduced | cytoplasm | - | SVEN_RS34400 | -
beta-hexachlorocyclohexane halidohydrolase | H2O + beta-1,2,3,4,5,6-Hexachlorocyclohexane <=> beta-2,3,4,5,6-Pentachlorocyclohexanol + Chloride + H+ | cytoplasm | - | SVEN_RS29295 | -
rxn02969 | 2 H+ + 3-Chloro-cis,cis-muconate <=> 4-Chlorocatechol + O2 | cytoplasm | - | SVEN_RS21230 | -
catechol:oxygen 1,2-oxidoreductase | 2 H+ + 2-Chloro-cis,cis-muconate <=> O2 + 3-Chlorocatechol | cytoplasm | - | SVEN_RS21230 | -
catechol:oxygen 1,2-oxidoreductase | H+ + 2,3,5-Trichloro-cis,cis-muconate <=> 3,4,6-Trichlorocatechol + O2 | cytoplasm | - | SVEN_RS21230 | -
tetrachlorocatechol:oxygen 1,2-oxidoreductase | O2 + Tetrachlorocatechol <=> Tetrachloro-cis,cis-muconate | cytoplasm | - | SVEN_RS21230 | -

Genes: SVEN_RS29295, SVEN_RS34400, SVEN_RS21230